One subsystem of m9-EX_glc_e:7.44Context_Model (extrevaro/e-merlin), a genome-scale metabolic model of Pseudomonas putida KT2440: 23 reactions and 20 genes.
The model file names no subsystems; reactions are grouped by the subsystem or pathway that their identifiers have in BiGG, VMH, KEGG or MetaCyc, so a group may be only a fragment of its pathway.

- L-Aspartate + Carbamoyl phosphate => N-Carbamoyl-L-aspartate + H+ + Phosphate in the cytosol. Aspartate carbamoyltransferase (EC 2.1.3.2), encoded by PP_4998 and PP_4999.
- (S)-Dihydroorotate + H2O <=> N-Carbamoyl-L-aspartate + H+ in the cytosol. Dihydroorotase (EC 3.5.2.3), encoded by PP_1086.
- ATP C10H12N5O13P3 + L-Glutamine + H2O + UTP C9H11N2O15P3 => ADP C10H12N5O10P2 + CTP C9H12N3O14P3 + L-Glutamate + 2 H+ + Phosphate in the cytosol. CTP synthase (glutamine) (EC 6.3.4.2), encoded by PP_1610.
- (S)-Dihydroorotate + Ubiquinone-8 => Orotate C5H3N2O4 + Ubiquinol-8 in the cytosol. Dihydoorotic acid dehydrogenase (quinone8), encoded by PP_2095.
- Orotidine 5'-phosphate + Diphosphate <=> Orotate C5H3N2O4 + 5-Phospho-alpha-D-ribose 1-diphosphate in the cytosol. Orotate phosphoribosyltransferase (EC 2.4.2.10), encoded by PP_5291.
- L-Glutamine + H2O + 5-Phospho-alpha-D-ribose 1-diphosphate => L-Glutamate + Diphosphate + 5-Phospho-beta-D-ribosylamine in the cytosol. Glutamine phosphoribosyldiphosphate amidotransferase (EC 2.4.2.14), encoded by PP_2000.
- 10-Formyltetrahydrofolate + N1-(5-Phospho-D-ribosyl)glycinamide <=> N2-Formyl-N1-(5-phospho-D-ribosyl)glycinamide + H+ + 5,6,7,8-Tetrahydrofolate in the cytosol. Phosphoribosylglycinamide formyltransferase (EC 2.1.2.2), encoded by PP_1664.
- ATP C10H12N5O13P3 + N2-Formyl-N1-(5-phospho-D-ribosyl)glycinamide + L-Glutamine + H2O => ADP C10H12N5O10P2 + 2-(Formamido)-N1-(5-phospho-D-ribosyl)acetamidine + L-Glutamate + H+ + Phosphate in the cytosol. Phosphoribosylformylglycinamidine synthase (EC 6.3.5.3), encoded by PP_1037.
- ATP C10H12N5O13P3 + 2-(Formamido)-N1-(5-phospho-D-ribosyl)acetamidine => ADP C10H12N5O10P2 + 5-amino-1-(5-phospho-D-ribosyl)imidazole + 2 H+ + Phosphate in the cytosol. Phosphoribosylaminoimidazole synthase (EC 6.3.3.1), encoded by PP_1665.
- 5-amino-1-(5-phospho-D-ribosyl)imidazole + ATP C10H12N5O13P3 + Bicarbonate => 5-phosphoribosyl-5-carboxyaminoimidazole + ADP C10H12N5O10P2 + H+ + Phosphate in the cytosol. Phosphoribosylaminoimidazole carboxylase (EC 6.3.4.18), encoded by PP_5335.
- 5-amino-1-(5-phospho-D-ribosyl)imidazole-4-carboxylate <=> 5-phosphoribosyl-5-carboxyaminoimidazole in the cytosol. Phosphoribosylaminoimidazole carboxylase (mutase rxn) (EC 5.4.99.18), encoded by PP_5336.
- 10-Formyltetrahydrofolate + 5-Amino-1-(5-Phospho-D-ribosyl)imidazole-4-carboxamide <=> 5-Formamido-1-(5-phospho-D-ribosyl)imidazole-4-carboxamide + 5,6,7,8-Tetrahydrofolate in the cytosol. Phosphoribosylaminoimidazolecarboxamide formyltransferase (EC 2.1.2.3), encoded by PP_4822.
- IMP C10H11N4O8P + H2O <=> 5-Formamido-1-(5-phospho-D-ribosyl)imidazole-4-carboxamide in the cytosol. IMP cyclohydrolase (EC 2.1.2.3, 3.5.4.10), encoded by PP_4822.
- ATP C10H12N5O13P3 + Formate + N1-(5-Phospho-D-ribosyl)glycinamide => ADP C10H12N5O10P2 + N2-Formyl-N1-(5-phospho-D-ribosyl)glycinamide + H+ + Phosphate in the cytosol. GAR transformylase-T (EC 2.1.2, 2.1.2.-), encoded by PP_1457.
- IMP C10H11N4O8P + H2O + NAD+ => H+ + NADH + Xanthosine 5'-phosphate in the cytosol. IMP dehydrogenase (EC 1.1.1.205), encoded by PP_1031.
- ATP C10H12N5O13P3 + L-Glutamine + H2O + Xanthosine 5'-phosphate => AMP C10H12N5O7P + L-Glutamate + 2 H+ + GMP C10H12N5O8P + Diphosphate in the cytosol. GMP synthase (EC 6.3.5.2), encoded by PP_1032.
- H+ + Orotidine 5'-phosphate => CO2 + UMP C9H11N2O9P in the cytosol. Orotidine-5'-phosphate decarboxylase (EC 4.1.1.23), encoded by PP_1815.
- 5-amino-1-(5-phospho-D-ribosyl)imidazole-4-carboxylate + ATP C10H12N5O13P3 + L-Aspartate => (S)-2-[5-Amino-1-(5-phospho-D-ribosyl)imidazole-4-carboxamido]succinate + ADP C10H12N5O10P2 + H+ + Phosphate in the cytosol. Phosphoribosylaminoimidazolesuccinocarboxamide synthase (EC 6.3.2.6), encoded by PP_1240.
- (S)-2-[5-Amino-1-(5-phospho-D-ribosyl)imidazole-4-carboxamido]succinate <=> 5-Amino-1-(5-Phospho-D-ribosyl)imidazole-4-carboxamide + Fumarate in the cytosol. Adenylosuccinate lyase (EC 4.3.2.2), encoded by PP_4016.
- Fumarate + (S)-Dihydroorotate => Orotate C5H3N2O4 + Succinate in the cytosol. Fumarate dependent DHORD (EC 1.3.98.1), encoded by PP_2095.
- N6-(1,2-Dicarboxyethyl)-AMP <=> AMP C10H12N5O7P + Fumarate in the cytosol. Adenylsuccinate lyase (EC 4.3.2.2), encoded by PP_4016.
- 5-amino-1-(5-phospho-D-ribosyl)imidazole-4-carboxylate + ATP C10H12N5O13P3 + L-Aspartate => (S)-2-[5-Amino-1-(5-phospho-D-ribosyl)imidazole-4-carboxamido]succinate + ADP C10H12N5O10P2 + H+ + Phosphate in the cytosol. Phosphoribosylaminoimidazolesuccinocarboxamide synthase (EC 6.3.2.6), encoded by PP_1240.
- L-Aspartate + IMP C10H11N4O8P + GTP C10H12N5O14P3 => N6-(1,2-Dicarboxyethyl)-AMP + GDP C10H12N5O11P2 + 2 H+ + Phosphate in the cytosol. Adenylosuccinate synthase (EC 6.3.4.4), encoded by PP_4889.

Genes: PP_4998, PP_4999, PP_1610, PP_2095, PP_1086, PP_1664, PP_1457, PP_2000, PP_1032, PP_4822, PP_1031, PP_1815, PP_5291, PP_1665, PP_1240, PP_1037, PP_4016, PP_4889, PP_5335, PP_5336

Subsystem: Purine and Pyrimidine Biosynthesis